Pathway: Methane metabolism - Klebsiella michiganensis RC10
KEGG pathway kmi00680
Organism: Klebsiella michiganensis RC10 (Prokaryotes > Bacteria > Enterobacteria > Klebsiella)
Derived from the reference map by orthology, which does not show that the pathway is active here.
Class: Metabolism > Energy metabolism

Methane is metabolized principally by methanotrophs and methanogens in the global carbon cycle. Methanotrophs consume methane as the only source of carbon, while methanogens produce methane as a metabolic byproduct. Methylotrophs, which are microorganisms that can obtain energy for growth by oxidizing one-carbon compounds, such as methanol and methane, are situated between methanotrophs and methanogens. Methanogens can obtain energy for growth by converting a limited number of substrates to methane under anaerobic conditions. Three types of methanogenic pathways are known: CO2 to methane, methanol to methane, and acetate to methane. Methanogens use 2-mercaptoethanesulfonate (CoM; coenzyme M) as the terminal methyl carrier in methanogenesis and have four enzymes for CoM biosynthesis. Coenzyme B-Coenzyme M heterodisulfide reductase (Hdr), requiring for the final reaction steps of methanogenic pathway, is divided into two types: cytoplasmic HdrABC in most methanogens and membrane-bound HdrED in Methanosarcina species. In methanotrophs and methyltrophs methane is oxidized to form formaldehyde, which is at the diverging point for further oxidation to CO2 for energy source and assimilation for biosynthesis. There are three pathways that convert formaldehyde to C2 or C3 compounds: serine pathway, ribulose monophosphate pathway, and xylulose monophosphate pathway. The first two pathways are found in prokaryotes and the third is found in yeast. As a special case of methylotrophs, various amines can be used as carbon sources in trimethylamine metabolism.

[Serine biosynthesis, glycerate-3P => serine (module M00020, complete in this genome)]
1) 3-Phospho-D-glycerate => 3-Phosphonooxypyruvate. 3-Phospho-D-glycerate + NAD+ <=> 3-Phosphonooxypyruvate + NADH + H+ (R01513, EC 1.1.1.95). Catalysed by D-3-phosphoglycerate dehydrogenase / 2-oxoglutarate reductase: VW41_07580, VW41_19975, VW41_09995.
2) 3-Phosphonooxypyruvate => O-Phospho-L-serine. O-Phospho-L-serine + 2-Oxoglutarate <=> 3-Phosphonooxypyruvate + L-Glutamate (R04173, EC 2.6.1.52). Catalysed by phosphoserine aminotransferase: VW41_07190.
3) O-Phospho-L-serine => L-Serine. O-Phospho-L-serine + H2O <=> L-Serine + Orthophosphate (R00582, EC 3.1.3.3). Catalysed by phosphoserine phosphatase: serB (VW41_03020).

[Formaldehyde assimilation, ribulose monophosphate pathway (module M00345, partly present)]
1) D-Ribulose 5-phosphate + Formaldehyde <=> D-arabino-Hex-3-ulose 6-phosphate (R05338, EC 4.1.2.43). Catalysed by 3-hexulose-6-phosphate synthase: VW41_11030.
2) D-arabino-Hex-3-ulose 6-phosphate => D-Fructose 6-phosphate. Reaction R05339. No gene is listed for this step.
3) D-Fructose 6-phosphate => D-Fructose 1,6-bisphosphate. ATP + D-Fructose 6-phosphate <=> ADP + D-Fructose 1,6-bisphosphate (R00756, EC 2.7.1.11). Catalysed by 6-phosphofructokinase 1: VW41_00350; 6-phosphofructokinase 2: VW41_08965.
4) D-Fructose 1,6-bisphosphate <=> D-Glyceraldehyde 3-phosphate. D-Fructose 1,6-bisphosphate <=> Glycerone phosphate + D-Glyceraldehyde 3-phosphate (R01068, EC 4.1.2.13). Catalysed by fructose-bisphosphate aldolase, class II: VW41_20030; fructose-bisphosphate aldolase, class I: VW41_14865.

[Further reactions]
Glycine => L-Serine. 5,10-Methylenetetrahydrofolate + Glycine + H2O <=> Tetrahydrofolate + L-Serine (R00945, EC 2.1.2.1). Catalysed by glycine hydroxymethyltransferase: VW41_17330.
2-Phospho-D-glycerate <=> Phosphoenolpyruvate. 2-Phospho-D-glycerate <=> Phosphoenolpyruvate + H2O (R00658, EC 4.2.1.11). Catalysed by enolase 1/2/3: VW41_12540, eno (VW41_19145).
Phosphoenolpyruvate => Oxaloacetate. Orthophosphate + Oxaloacetate <=> H2O + Phosphoenolpyruvate + CO2 (R00345, EC 4.1.1.31). Catalysed by phosphoenolpyruvate carboxylase: VW41_00490.
Oxaloacetate => (S)-Malate. (S)-Malate + NAD+ <=> Oxaloacetate + NADH + H+ (R00342, EC 1.1.1.37). Catalysed by malate dehydrogenase: VW41_21340.
Acetate <=> Acetyl phosphate. ATP + Acetate <=> ADP + Acetyl phosphate (R00315, EC 2.7.2.1). Catalysed by acetate kinase: VW41_15665.
Acetyl phosphate <=> Acetyl-CoA. Acetyl-CoA + Orthophosphate <=> CoA + Acetyl phosphate (R00230, EC 2.3.1.8). Catalysed by phosphate acetyltransferase: VW41_15670.
Acetate <=> Acetyl-CoA. ATP + Acetate + CoA <=> AMP + Diphosphate + Acetyl-CoA (R00235, EC 6.2.1.1). Catalysed by acetyl-CoA synthetase: VW41_00940.
(2R)-3-Sulfolactate => 3-Sulfopyruvate. (2R)-3-Sulfolactate + NAD+ <=> 3-Sulfopyruvate + NADH + H+ (R07136, EC 1.1.1.37). Catalysed by malate dehydrogenase: VW41_21340.
D-Fructose 1,6-bisphosphate => D-Fructose 6-phosphate. D-Fructose 1,6-bisphosphate + H2O <=> D-Fructose 6-phosphate + Orthophosphate (R00762, EC 3.1.3.11). Catalysed by fructose-1,6-bisphosphatase II: VW41_00405; fructose-1,6-bisphosphatase I: VW41_02295.
L-Serine => 5,10-Methylenetetrahydromethanopterin. L-Serine + 5,6,7,8-Tetrahydromethanopterin <=> 5,10-Methylenetetrahydromethanopterin + Glycine + H2O (R09099, EC 2.1.2.1). Catalysed by glycine hydroxymethyltransferase: VW41_17330.
2-Phospho-D-glycerate <=> 3-Phospho-D-glycerate (R01518, EC 5.4.2.11, 5.4.2.12). Catalysed by 2,3-bisphosphoglycerate-dependent phosphoglycerate mutase: gpmA (VW41_06105); 2,3-bisphosphoglycerate-independent phosphoglycerate mutase: VW41_00290; 2,3-bisphosphoglycerate-dependent phosphoglycerate mutase: VW41_03055.
Formate => CO2. Formate + NAD+ <=> H+ + CO2 + NADH (R00519, EC 1.17.1.9). Catalysed by formate dehydrogenase major subunit: VW41_22640, VW41_22645; formate dehydrogenase iron-sulfur subunit: VW41_22650; formate dehydrogenase subunit gamma: VW41_22655.
CO2 => Formate. CO2 + Hydrogen <=> Formate (R12754, EC 1.17.98.5). Catalysed by formate dehydrogenase (hydrogenase) / hydrogen-dependent carbon dioxide reductase: VW41_23385, VW41_00955, VW41_00950.
Pyruvate => Phosphoenolpyruvate. ATP + Pyruvate + H2O <=> AMP + Phosphoenolpyruvate + Orthophosphate (R00199, EC 2.7.9.2). Catalysed by pyruvate, water dikinase: VW41_09105.
Formaldehyde => Formate. Formaldehyde + NAD+ + H2O <=> Formate + NADH + H+ (R00604, EC 1.2.1.46). Catalysed by glutathione-independent formaldehyde dehydrogenase: VW41_01665.
S-(Hydroxymethyl)glutathione => S-Formylglutathione. S-(Hydroxymethyl)glutathione + NAD+ <=> S-Formylglutathione + NADH + H+ (R06983, EC 1.1.1.284). Catalysed by S-(hydroxymethyl)glutathione dehydrogenase / alcohol dehydrogenase: VW41_01710, VW41_10405.
S-Formylglutathione => Formate. S-Formylglutathione + H2O <=> Formate + Glutathione (R00527, EC 3.1.2.12). Catalysed by S-formylglutathione hydrolase: VW41_01725, VW41_15180.
5,6,7,8-Tetrahydromethanopterin + Formaldehyde => 5,10-Methylenetetrahydromethanopterin. 5,6,7,8-Tetrahydromethanopterin + Formaldehyde <=> 5,10-Methylenetetrahydromethanopterin + H2O (R08058, EC 4.2.1.147). Catalysed by 5,6,7,8-tetrahydromethanopterin hydro-lyase: VW41_19435.

[Compounds on the reference map, across all species]
CO2; Pyruvate; Acetyl-CoA; Acetate; Oxaloacetate; Glycine; Glyoxylate; Formate; L-Serine; Formaldehyde; Phosphoenolpyruvate; L-Tyrosine; D-Fructose 6-phosphate; Tetrahydrofolate; Glycerone phosphate; D-Glyceraldehyde 3-phosphate; Methanol; 5,10-Methylenetetrahydrofolate; (S)-Malate; Hydroxypyruvate; Glycerone; 3-Phospho-D-glycerate; D-Ribulose 5-phosphate; Methylamine; Acetyl phosphate; D-Xylulose 5-phosphate; CO; D-Glycerate; 2-Oxoadipate; D-Fructose 1,6-bisphosphate; Tyramine; Dimethylamine; Trimethylamine; Sulfoacetaldehyde; 2-Phospho-D-glycerate; Methanofuran; Coenzyme F420; Formylmethanofuran; O-Phospho-L-serine; S-Formylglutathione; N-Methyl-L-glutamate; Reduced coenzyme F420; Trimethylamine N-oxide; 5,6,7,8-Tetrahydromethanopterin; 5-Formyl-5,6,7,8-tetrahydromethanopterin; Methane; 3-Phosphonooxypyruvate; Coenzyme M; 2-(Methylthio)ethanesulfonate; 5,10-Methenyltetrahydromethanopterin; L-Malyl-CoA; 5,10-Methylenetetrahydromethanopterin; 5-Methyl-5,6,7,8-tetrahydromethanopterin; Coenzyme B; 5-Amino-6-(1-D-ribitylamino)uracil; Coenzyme M 7-mercaptoheptanoylthreonine-phosphate heterodisulfide; 3-Sulfopyruvate; D-arabino-Hex-3-ulose 6-phosphate; (2R)-O-Phospho-3-sulfolactate; (2R)-3-Sulfolactate; S-(Hydroxymethyl)glutathione; (R)-(Homo)2-citrate; 2-Oxopimelate; 2-Oxosuberate; 7-Oxoheptanoic acid; 7-Mercaptoheptanoic acid; 7-Mercaptoheptanoylthreonine; (-)-threo-Iso(homo)2-citrate; (R)-(Homo)3-citrate; (-)-threo-Iso(homo)3-citrate; 5-Methyl-H4SPT; Tetrahydrosarcinapterin; Coenzyme F420-3; Coenzyme F420-1; Coenzyme F420-0; 7,8-Didemethyl-8-hydroxy-5-deazariboflavin; (2S)-Lactyl-2-diphospho-5'-guanosine; (2S)-2-Phospholactate; cis-(Homo)2-aconitate; cis-(Homo)3-aconitate; gamma-Glutamyltyramine; (5-Formylfuran-3-yl)methyl phosphate; [5-(Aminomethyl)furan-3-yl]methyl phosphate; [5-(Aminomethyl)furan-3-yl]methyl diphosphate; (4-{4-[2-(gamma-L-Glutamylamino)ethyl]phenoxymethyl}furan-2-yl)methanamine; 5-Amino-5-(4-hydroxybenzyl)-6-(D-ribitylimino)-5,6-dihydrouracil; Dehydro coenzyme F420-0; Enolpyruvoyl-2-diphospho-5'-guanosine

[Modules complete in this genome]
Serine biosynthesis, glycerate-3P => serine (M00020)

[Related pathways]
Glycolysis / Gluconeogenesis; Pentose phosphate pathway; Glycine, serine and threonine metabolism; Lysine biosynthesis; Glyoxylate and dicarboxylate metabolism; Other carbon fixation pathways; Riboflavin metabolism; Folate biosynthesis; Nitrogen metabolism; Sulfur metabolism
